A KEGG organism pathway
Organism: Sphingobium sp. WTD-1 (Prokaryotes > Bacteria > Alphaproteobacteria > Sphingobium)
Projected from a reference pathway through KEGG orthologs, so not all of it need apply to this organism.
Only part of this genome's gene assignments is listed here.

Reaction sequence 1 (genes listed for only part of it)
1. GTP => Formamidopyrimidine nucleoside triphosphate. GTP + H2O <=> Formamidopyrimidine nucleoside triphosphate (R00428, EC 3.5.4.16). Catalysed by GTP cyclohydrolase IA: folE (N6H05_18355).
2. Formamidopyrimidine nucleoside triphosphate => 2,5-Diaminopyrimidine nucleoside triphosphate. Formamidopyrimidine nucleoside triphosphate + H2O <=> 2,5-Diaminopyrimidine nucleoside triphosphate + Formate (R05046, EC 3.5.4.16). Catalysed by GTP cyclohydrolase IA: folE.
3. 2,5-Diaminopyrimidine nucleoside triphosphate <=> 2,5-Diamino-6-(5'-triphosphoryl-3',4'-trihydroxy-2'-oxopentyl)-amino-4-oxopyrimidine (R05048, EC 3.5.4.16). Catalysed by GTP cyclohydrolase IA: folE.
4. 2,5-Diamino-6-(5'-triphosphoryl-3',4'-trihydroxy-2'-oxopentyl)-amino-4-oxopyrimidine => 7,8-Dihydroneopterin 3'-triphosphate. 7,8-Dihydroneopterin 3'-triphosphate + H2O <=> 2,5-Diamino-6-(5'-triphosphoryl-3',4'-trihydroxy-2'-oxopentyl)-amino-4-oxopyrimidine (R04639, EC 3.5.4.16). Catalysed by GTP cyclohydrolase IA: folE.
5. 7,8-Dihydroneopterin 3'-triphosphate => 6-Carboxy-5,6,7,8-tetrahydropterin. Reaction R09959.
6. 6-Carboxy-5,6,7,8-tetrahydropterin => 7-Carboxy-7-carbaguanine. 6-Carboxy-5,6,7,8-tetrahydropterin <=> 7-Carboxy-7-carbaguanine + Ammonia (R10002, EC 4.3.99.3). Catalysed by 7-carboxy-7-deazaguanine synthase: queE (N6H05_10660).
7. 7-Carboxy-7-carbaguanine => 7-Cyano-7-carbaguanine. 2 ATP + Ammonia + 7-Carboxy-7-carbaguanine <=> 2 AMP + 2 Diphosphate + 7-Cyano-7-carbaguanine (R09978, EC 6.3.4.20). Catalysed by 7-cyano-7-deazaguanine synthase: queC (N6H05_10655).
8. 7-Cyano-7-carbaguanine => 7-Aminomethyl-7-carbaguanine. 7-Aminomethyl-7-carbaguanine + 2 NADP+ <=> 7-Cyano-7-carbaguanine + 2 NADPH + 2 H+ (R07605, EC 1.7.1.13). Catalysed by 7-cyano-7-deazaguanine reductase: queF (N6H05_00285).

Reaction sequence 2 (genes listed for only part of it)
1. GTP => (8S)-3',8-Cyclo-7,8-dihydroguanosine 5'-triphosphate. GTP + S-Adenosyl-L-methionine + Reduced acceptor <=> (8S)-3',8-Cyclo-7,8-dihydroguanosine 5'-triphosphate + 5'-Deoxyadenosine + L-Methionine + Acceptor (R09394, EC 4.1.99.22). Catalysed by GTP 3',8-cyclase: moaA (N6H05_13500).
2. (8S)-3',8-Cyclo-7,8-dihydroguanosine 5'-triphosphate => Precursor Z. (8S)-3',8-Cyclo-7,8-dihydroguanosine 5'-triphosphate + H2O <=> Precursor Z + Diphosphate (R11372, EC 4.6.1.17). Catalysed by cyclic pyranopterin monophosphate synthase: moaC (N6H05_13640).
3. Precursor Z => Molybdopterin. Precursor Z + 2 Thiocarboxy-[sulfur-carrier protein] <=> Molybdopterin + 2 Sulfur-carrier protein (R09395, EC 2.8.1.12). Catalysed by molybdopterin synthase catalytic subunit: N6H05_16615.
4. Molybdopterin => Adenylated molybdopterin. ATP + Molybdopterin <=> Diphosphate + Adenylated molybdopterin (R09726, EC 2.7.7.75). Catalysed by molybdopterin adenylyltransferase: moaB (N6H05_15380).
5. Adenylated molybdopterin => Molybdoenzyme molybdenum cofactor. Reaction R09735.

Further reactions
- 7,8-Dihydroneopterin 3'-triphosphate => 7,8-Dihydroneopterin. 7,8-Dihydroneopterin 3'-triphosphate + 3 H2O <=> 7,8-Dihydroneopterin + 3 Orthophosphate (R04620, EC 3.1.3.1). Catalysed by alkaline phosphatase: N6H05_17165; alkaline phosphatase D: N6H05_27835.
- 6-(Hydroxymethyl)-7,8-dihydropterin => 6-Hydroxymethyl-7,8-dihydropterin diphosphate. ATP + 6-(Hydroxymethyl)-7,8-dihydropterin <=> AMP + 6-Hydroxymethyl-7,8-dihydropterin diphosphate (R03503, EC 2.7.6.3). Catalysed by 2-amino-4-hydroxy-6-hydroxymethyldihydropteridine diphosphokinase: folK (N6H05_19755).
- 6-(Hydroxymethyl)-7,8-dihydropterin => Dihydropteroate. 6-(Hydroxymethyl)-7,8-dihydropterin + 4-Aminobenzoate <=> Dihydropteroate + H2O (R03066, EC 2.5.1.15). Catalysed by dihydropteroate synthase: folP (N6H05_11895).
- 6-Hydroxymethyl-7,8-dihydropterin diphosphate => Dihydropteroate. 6-Hydroxymethyl-7,8-dihydropterin diphosphate + 4-Aminobenzoate <=> Diphosphate + Dihydropteroate (R03067, EC 2.5.1.15). Catalysed by dihydropteroate synthase: folP.
- Dihydrofolate <=> Tetrahydrofolate. Tetrahydrofolate + NAD+ <=> Dihydrofolate + NADH + H+ (R00936, EC 1.5.1.3). Catalysed by dihydrofolate reductase (trimethoprim resistance protein): N6H05_27140.
- Dihydrofolate <=> Tetrahydrofolate. Tetrahydrofolate + NADP+ <=> Dihydrofolate + NADPH + H+ (R00939, EC 1.5.1.3). Catalysed by dihydrofolate reductase (trimethoprim resistance protein): N6H05_27140.
- GTP => 2,5-Diamino-6-(5-phospho-D-ribosylamino)pyrimidin-4(3H)-one. GTP + 4 H2O <=> Formate + 2,5-Diamino-6-(5-phospho-D-ribosylamino)pyrimidin-4(3H)-one + 2 Orthophosphate (R00425, EC 3.5.4.25). Catalysed by GTP cyclohydrolase II: ribA (N6H05_04195); 3,4-dihydroxy 2-butanone 4-phosphate synthase / GTP cyclohydrolase II: ribB (N6H05_06735).
- Tetrahydrobiopterin => 4a-Hydroxytetrahydrobiopterin. L-Phenylalanine + Tetrahydrobiopterin + Oxygen <=> L-Tyrosine + 4a-Hydroxytetrahydrobiopterin (R07211, EC 1.14.16.1). Catalysed by phenylalanine-4-hydroxylase: phhA (N6H05_03305).
- Chorismate => 4-Amino-4-deoxychorismate. Chorismate + L-Glutamine <=> 4-Amino-4-deoxychorismate + L-Glutamate (R01716, EC 2.6.1.85). Catalysed by para-aminobenzoate synthetase component I: pabB (N6H05_24660).

This pathway is Folate biosynthesis - Sphingobium sp. WTD-1.
KEGG pathway spwt00790
Class: Metabolism > Metabolism of cofactors and vitamins
